D-Glutamine and D-glutamate metabolism in Yersinia enterocolitica subsp. enterocolitica 8081
Subsystem of KBase model GCF_000009345.1, a genome-scale metabolic model of Yersinia enterocolitica subsp. enterocolitica 8081. It holds 3 reactions and 3 genes.
The model file names no subsystems; reactions are grouped by the subsystem or pathway that their identifiers have in BiGG, VMH, KEGG or MetaCyc, so a group may be only a fragment of its pathway.

reaction | equation | compartment | EC | gene rule | PMID
rxn02286_c0: UDP-N-acetylmuramate:L-alanine ligase (ADP-forming) | ATP + L-Alanine + UDP-MurNAc → ADP + Phosphate + H+ + UDP-N-acetylmuramoyl-L-alanine | cytosol | 6.3.2.8 | YE0673 | -
rxn02008_c0: UDP-N-acetylmuramoyl-L-alanine:D-glutamate ligase(ADP-forming) | ATP + D-Glutamate + UDP-N-acetylmuramoyl-L-alanine → ADP + Phosphate + H+ + UDP-N-acetylmuramoyl-L-alanyl-D-glutamate | cytosol | 6.3.2.9 | YE0670 | -
rxn00193_c0: glutamate racemase | L-Glutamate ⇌ D-Glutamate | cytosol | 5.1.1.3 | YE0140 | -